Model Exported from COBRA Toolbox (jensenlab/BacterAI): Glutathione metabolism
Organism: an organism or community that the file does not name
5 reactions and 7 genes.
The model file names no subsystems; reactions are grouped by the subsystem or pathway that their identifiers have in BiGG, VMH, KEGG or MetaCyc, so a group may be only a fragment of its pathway.

reaction | equation | compartment | EC | gene rule | PMID
R00894: L-Glutamate:L-cysteine gamma-ligase (ADP-forming) | ATP + L-Glutamate + L-Cysteine → ADP + Phosphate + H+ + gamma-Glutamylcysteine | cytosol | 6.3.2.2 | SGO_1990 or SGO_1957 | -
R00497: gamma-L-Glutamyl-L-cysteine:glycine ligase (ADP-forming) | ATP + Glycine + gamma-Glutamylcysteine → ADP + Phosphate + Reduced glutathione + H+ | cytosol | 6.3.2.3 | SGO_1990 | -
R00274: Glutathione:hydrogen-peroxide oxidoreductase | Hydrogen peroxide + 2 Reduced glutathione → 2 H2O + Oxidized glutathione | cytosol | 1.11.1.15, 1.11.1.9 | SGO_0758 or SGO_1685 or SGO_1803 | -
R00115: glutathione:NADP+ oxidoreductase | NADPH + H+ + Oxidized glutathione → NADP + 2 Reduced glutathione | cytosol | 1.8.1.7 | SGO_0749 | -
R00267: Isocitrate:NADP+ oxidoreductase (decarboxylating) | NADP + Isocitrate → NADPH + CO2 + 2-Oxoglutarate | cytosol | 1.1.1.42 | SGO_1611 | -

Genes: SGO_0749, SGO_1990, SGO_1957, SGO_1611, SGO_0758, SGO_1685, SGO_1803